One subsystem of modelKMX_Hemoglobin (edkerk/pcSecYeastSpecies), a genome-scale metabolic model of an organism or community that the file does not name: 21465 reactions and 269 genes (part 26 of 97).
The model file names no subsystems; reactions are grouped by the subsystem or pathway that their identifiers have in BiGG, VMH, KEGG or MetaCyc, so a group may be only a fragment of its pathway.

3939. KLMA_60067_COPII_common_ERGLA_Ypt1p_Uso1p_bug1p_Bet3p_Bet5p_Trs20p_Trs23p_Trs31p_Trs33p COPII fusion
   H2O [cytoplasm] + GTP [cytoplasm] + KLMA 60067 COP coated [cytoplasm] => H+ [cytoplasm] + phosphate [cytoplasm] + GDP [cytoplasm] + KLMA_60067[Golgi] [Golgi]

3940. KLMA_60070_OG_M1_ERNG_FLI_NG_Cwh41p_complex ER Glycan trimming I
   4 H2O[endoplasmic reticulum] + KLMA_60070_OG_M1_G3M9 [endoplasmic reticulum] => 4 D-glucose[endoplasmic reticulum] + KLMA_60070_OG_M1_G2M9 [endoplasmic reticulum]

3941. KLMA_60070_OG_M1_ERNG_FLII_NG_Rot2p_complex ER Glycan trimming II
   4 H2O[endoplasmic reticulum] + KLMA_60070_OG_M1_G2M9 [endoplasmic reticulum] => 4 D-glucose[endoplasmic reticulum] + KLMA_60070_OG_M1_G1M9 [endoplasmic reticulum]

3942. KLMA_60070_OG_M1_ERNG_FLIII_NG_Rot2p_complex ER Glycan trimming III
   4 H2O[endoplasmic reticulum] + KLMA_60070_OG_M1_G1M9 [endoplasmic reticulum] => 4 D-glucose[endoplasmic reticulum] + KLMA_60070_OG_M1_M9 [endoplasmic reticulum]

3943. KLMA_60070_OG_M1_ERNG_FLIV_NG_Mns1p_complex ER demanosylation I
   4 H2O[endoplasmic reticulum] + KLMA_60070_OG_M1_M9 [endoplasmic reticulum] => 4 D-mannose [endoplasmic reticulum] + KLMA_60070_OG_M1_M8 [endoplasmic reticulum]

3944. KLMA_60070_OG_M1_M8_COPII_TransM_ERGL1B_sec_Sec12p_Sar1p_Sec23p_Sec24p_Bet1p_Bos1p_complex Pre budding complex forming for soluble proteins
   H2O[endoplasmic reticulum] + GTP [endoplasmic reticulum] + KLMA_60070_OG_M1_M8 [endoplasmic reticulum] => H+[endoplasmic reticulum] + GDP [endoplasmic reticulum] + phosphate [endoplasmic reticulum] + KLMA_60070_OG_M1_M8_COP_coated [endoplasmic reticulum]

3945. KLMA_60070_OG_M1_M8_COPII_common_ERGLA_Sec12p_Sar1p_Sec23p_Sec24p_Erv29p COPII formation
   KLMA_60070_OG_M1_M8_COP_coated [endoplasmic reticulum] => KLMA 60070 OG M1 M8 COP coated [cytoplasm]

3946. KLMA_60070_OG_M1_M8_COPII_common_ERGLA_Ypt1p_Uso1p_bug1p_Bet3p_Bet5p_Trs20p_Trs23p_Trs31p_Trs33p COPII fusion
   H2O [cytoplasm] + GTP [cytoplasm] + KLMA 60070 OG M1 M8 COP coated [cytoplasm] => H+ [cytoplasm] + phosphate [cytoplasm] + GDP [cytoplasm] + KLMA 60070 OG M1 M8[Golgi] [Golgi]

3947. KLMA 60070 OG M1 M9 ERAD misfold sec Kar2p complex
   18 H2O[endoplasmic reticulum] + 18 ATP [endoplasmic reticulum] + KLMA_60070_OG_M1_M9 [endoplasmic reticulum] => 18 H+[endoplasmic reticulum] + 18 phosphate [endoplasmic reticulum] + 18 ADP [endoplasmic reticulum] + KLMA_60070_OG_M1_M9_misf [endoplasmic reticulum]

3948. KLMA_30234_GPI_the luminal part of the protein is attached to a GPI anchor via a phosphoethanolaminethe luminal part of the protein is attached to a GPI anchor via a phosphoethanolamine_GPIR_complex
   6-O-2-O-((2-aminoethyl)phosphoryl)-alpha-D-mannosyl-(1-2)-{alpha-D-mannosyl-2-O-((2-aminoethyl)phosphoryl)-(1-2)-alpha-D-mannosyl-(1-6)-2-O-((2-aminoethyl)phosphoryl)-alpha-D-mannosyl-(1-4)-alpha-D-glucosaminyl}-O-acyl-1-phosphatidyl-1D-myo-inositol [endoplasmic reticulum] + KLMA_30234 [endoplasmic reticulum] => H2O[endoplasmic reticulum] + KLMA_30234_GPI_G1 [endoplasmic reticulum]

3949. KLMA_30234_GPI_removes the acyl chain from the inositol_Bst1p
   KLMA_30234_GPI_G1 [endoplasmic reticulum] => palmitate [endoplasmic reticulum membrane] + KLMA_30234_GPI_G2 [endoplasmic reticulum]

3950. KLMA_60070_OG_M1_M9_ER demanosylation_s_ERAD3A_sec_Mns1p_complex
   4 H2O[endoplasmic reticulum] + KLMA_60070_OG_M1_M9_misf_G1 [endoplasmic reticulum] => 4 D-mannose [endoplasmic reticulum] + KLMA_60070_OG_M1_M9_misf_G2 [endoplasmic reticulum]

3951. KLMA_60070_OG_M1_M9_ERNG_FL_NG_Htm1p_Pdi1P complex ER demanosylation
   4 H2O[endoplasmic reticulum] + KLMA_60070_OG_M1_M9_misf_G2 [endoplasmic reticulum] => 4 D-mannose [endoplasmic reticulum] + KLMA_60070_OG_M1_M9_misf_G3 [endoplasmic reticulum]

3952. KLMA 60070 OG M1 M9 cycle accumulation sec acc kar2p complex
   180 H2O[endoplasmic reticulum] + 180 ATP [endoplasmic reticulum] + KLMA_60070_OG_M1_M9_misf2 [endoplasmic reticulum] => 180 H+[endoplasmic reticulum] + 180 phosphate [endoplasmic reticulum] + 180 ADP [endoplasmic reticulum] + KLMA_60070_OG_M1_M9_misfolding_acc [endoplasmic reticulum]

3953. KLMA 60074 ERAD misfold sec Kar2p complex
   15 H2O[endoplasmic reticulum] + 15 ATP [endoplasmic reticulum] + KLMA_60074 [endoplasmic reticulum] => 15 H+[endoplasmic reticulum] + 15 phosphate [endoplasmic reticulum] + 15 ADP [endoplasmic reticulum] + KLMA_60074_misf [endoplasmic reticulum]

3954. KLMA 60074 cycle accumulation sec acc kar2p complex
   150 H2O[endoplasmic reticulum] + 150 ATP [endoplasmic reticulum] + KLMA_60074_misf2 [endoplasmic reticulum] => 150 H+[endoplasmic reticulum] + 150 phosphate [endoplasmic reticulum] + 150 ADP [endoplasmic reticulum] + KLMA_60074_misfolding_acc [endoplasmic reticulum]

3955. KLMA_60074_COPII_TransM_ERGL1B_sec_Sec12p_Sar1p_Sec23p_Sec24p_Bet1p_Bos1p_complex Pre budding complex forming for soluble proteins
   H2O[endoplasmic reticulum] + GTP [endoplasmic reticulum] + KLMA_60074 [endoplasmic reticulum] => H+[endoplasmic reticulum] + GDP [endoplasmic reticulum] + phosphate [endoplasmic reticulum] + KLMA_60074_COP_coated [endoplasmic reticulum]

3956. KLMA_60074_COPII_common_ERGLA_Sec12p_Sar1p_Sec23p_Sec24p_Erv29p COPII formation
   KLMA_60074_COP_coated [endoplasmic reticulum] => KLMA 60074 COP coated [cytoplasm]

3957. KLMA_60074_COPII_common_ERGLA_Ypt1p_Uso1p_bug1p_Bet3p_Bet5p_Trs20p_Trs23p_Trs31p_Trs33p COPII fusion
   H2O [cytoplasm] + GTP [cytoplasm] + KLMA 60074 COP coated [cytoplasm] => H+ [cytoplasm] + phosphate [cytoplasm] + GDP [cytoplasm] + KLMA_60074[Golgi] [Golgi]

3958. KLMA_60077_DSB_PDI_BIP_NEFS_complex Formation of folding complex with Kar2ATP and disulfide bond formation
   2.6 H2O[endoplasmic reticulum] + 2.6 ATP [endoplasmic reticulum] + KLMA_60077 [endoplasmic reticulum] => 2.6 H+[endoplasmic reticulum] + 2.6 phosphate [endoplasmic reticulum] + 2.6 ADP [endoplasmic reticulum] + KLMA_60077_Kar2ATPcplx [endoplasmic reticulum]

3959. KLMA 60077 DSB ERAD misfold sec Kar2p complex
   3 H2O[endoplasmic reticulum] + 3 ATP [endoplasmic reticulum] + KLMA_60077_DSB [endoplasmic reticulum] => 3 H+[endoplasmic reticulum] + 3 phosphate [endoplasmic reticulum] + 3 ADP [endoplasmic reticulum] + KLMA_60077_DSB_misf [endoplasmic reticulum]

3960. KLMA_60077_DSB_s_COPII_normal_ERGL1A_sec_Sec12p_Sar1p_Sec23p_Sec24p_Erv29p_Bet1p_Bos1p_complex Pre budding complex forming for soluble proteins
   H2O[endoplasmic reticulum] + GTP [endoplasmic reticulum] + KLMA_60077_DSB [endoplasmic reticulum] => H+[endoplasmic reticulum] + GDP [endoplasmic reticulum] + phosphate [endoplasmic reticulum] + KLMA_60077_DSB_COP_coated [endoplasmic reticulum]

3961. KLMA_60077_DSB_COPII_common_ERGLA_Sec12p_Sar1p_Sec23p_Sec24p_Erv29p COPII formation
   KLMA_60077_DSB_COP_coated [endoplasmic reticulum] => KLMA 60077 DSB COP coated [cytoplasm]

3962. KLMA_60077_DSB_COPII_common_ERGLA_Ypt1p_Uso1p_bug1p_Bet3p_Bet5p_Trs20p_Trs23p_Trs31p_Trs33p COPII fusion
   H2O [cytoplasm] + GTP [cytoplasm] + KLMA 60077 DSB COP coated [cytoplasm] => H+ [cytoplasm] + phosphate [cytoplasm] + GDP [cytoplasm] + KLMA 60077 DSB[Golgi] [Golgi]

3963. KLMA 60104 ERAD misfold sec Kar2p complex
   11 H2O[endoplasmic reticulum] + 11 ATP [endoplasmic reticulum] + KLMA_60104 [endoplasmic reticulum] => 11 H+[endoplasmic reticulum] + 11 phosphate [endoplasmic reticulum] + 11 ADP [endoplasmic reticulum] + KLMA_60104_misf [endoplasmic reticulum]

3964. KLMA 60104 cycle accumulation sec acc kar2p complex
   110 H2O[endoplasmic reticulum] + 110 ATP [endoplasmic reticulum] + KLMA_60104_misf2 [endoplasmic reticulum] => 110 H+[endoplasmic reticulum] + 110 phosphate [endoplasmic reticulum] + 110 ADP [endoplasmic reticulum] + KLMA_60104_misfolding_acc [endoplasmic reticulum]

3965. KLMA_60104_s_COPII_normal_ERGL1A_sec_Sec12p_Sar1p_Sec23p_Sec24p_Erv29p_Bet1p_Bos1p_complex Pre budding complex forming for soluble proteins
   H2O[endoplasmic reticulum] + GTP [endoplasmic reticulum] + KLMA_60104 [endoplasmic reticulum] => H+[endoplasmic reticulum] + GDP [endoplasmic reticulum] + phosphate [endoplasmic reticulum] + KLMA_60104_COP_coated [endoplasmic reticulum]

3966. KLMA_60104_COPII_common_ERGLA_Sec12p_Sar1p_Sec23p_Sec24p_Erv29p COPII formation
   KLMA_60104_COP_coated [endoplasmic reticulum] => KLMA 60104 COP coated [cytoplasm]

3967. KLMA_60104_COPII_common_ERGLA_Ypt1p_Uso1p_bug1p_Bet3p_Bet5p_Trs20p_Trs23p_Trs31p_Trs33p COPII fusion
   H2O [cytoplasm] + GTP [cytoplasm] + KLMA 60104 COP coated [cytoplasm] => H+ [cytoplasm] + phosphate [cytoplasm] + GDP [cytoplasm] + KLMA_60104[Golgi] [Golgi]

3968. KLMA_60113_ERNG_FLI_NG_Cwh41p_complex ER Glycan trimming I
   2 H2O[endoplasmic reticulum] + KLMA_60113_G3M9 [endoplasmic reticulum] => 2 D-glucose[endoplasmic reticulum] + KLMA_60113_G2M9 [endoplasmic reticulum]

3969. KLMA_60113_ERNG_FLII_NG_Rot2p_complex ER Glycan trimming II
   2 H2O[endoplasmic reticulum] + KLMA_60113_G2M9 [endoplasmic reticulum] => 2 D-glucose[endoplasmic reticulum] + KLMA_60113_G1M9 [endoplasmic reticulum]

3970. KLMA_60113_ERNG_FLIII_NG_Rot2p_complex ER Glycan trimming III
   2 H2O[endoplasmic reticulum] + KLMA_60113_G1M9 [endoplasmic reticulum] => 2 D-glucose[endoplasmic reticulum] + KLMA_60113_M9 [endoplasmic reticulum]

3971. KLMA_60113_ERNG_FLIV_NG_Mns1p_complex ER demanosylation I
   2 H2O[endoplasmic reticulum] + KLMA_60113_M9 [endoplasmic reticulum] => 2 D-mannose [endoplasmic reticulum] + KLMA_60113_M8 [endoplasmic reticulum]

3972. KLMA_60113_M8_COPII_TransM_ERGL1B_sec_Sec12p_Sar1p_Sec23p_Sec24p_Bet1p_Bos1p_complex Pre budding complex forming for soluble proteins
   H2O[endoplasmic reticulum] + GTP [endoplasmic reticulum] + KLMA_60113_M8 [endoplasmic reticulum] => H+[endoplasmic reticulum] + GDP [endoplasmic reticulum] + phosphate [endoplasmic reticulum] + KLMA_60113_M8_COP_coated [endoplasmic reticulum]

3973. KLMA_60113_M8_COPII_common_ERGLA_Sec12p_Sar1p_Sec23p_Sec24p_Erv29p COPII formation
   KLMA_60113_M8_COP_coated [endoplasmic reticulum] => KLMA 60113 M8 COP coated [cytoplasm]

3974. KLMA_60113_M8_COPII_common_ERGLA_Ypt1p_Uso1p_bug1p_Bet3p_Bet5p_Trs20p_Trs23p_Trs31p_Trs33p COPII fusion
   H2O [cytoplasm] + GTP [cytoplasm] + KLMA 60113 M8 COP coated [cytoplasm] => H+ [cytoplasm] + phosphate [cytoplasm] + GDP [cytoplasm] + KLMA 60113 M8[Golgi] [Golgi]

3975. KLMA 60113 M9 ERAD misfold sec Kar2p complex
   10 H2O[endoplasmic reticulum] + 10 ATP [endoplasmic reticulum] + KLMA_60113_M9 [endoplasmic reticulum] => 10 H+[endoplasmic reticulum] + 10 phosphate [endoplasmic reticulum] + 10 ADP [endoplasmic reticulum] + KLMA_60113_M9_misf [endoplasmic reticulum]

3976. KLMA_60113_M9_ER demanosylation_s_ERAD3A_sec_Mns1p_complex
   2 H2O[endoplasmic reticulum] + KLMA_60113_M9_misf_G1 [endoplasmic reticulum] => 2 D-mannose [endoplasmic reticulum] + KLMA_60113_M9_misf_G2 [endoplasmic reticulum]

3977. KLMA_60113_M9_ERNG_FL_NG_Htm1p_Pdi1P complex ER demanosylation
   2 H2O[endoplasmic reticulum] + KLMA_60113_M9_misf_G2 [endoplasmic reticulum] => 2 D-mannose [endoplasmic reticulum] + KLMA_60113_M9_misf_G3 [endoplasmic reticulum]

3978. KLMA 60113 M9 cycle accumulation sec acc kar2p complex
   100 H2O[endoplasmic reticulum] + 100 ATP [endoplasmic reticulum] + KLMA_60113_M9_misf2 [endoplasmic reticulum] => 100 H+[endoplasmic reticulum] + 100 phosphate [endoplasmic reticulum] + 100 ADP [endoplasmic reticulum] + KLMA_60113_M9_misfolding_acc [endoplasmic reticulum]

3979. KLMA 60164 ERAD misfold sec Kar2p complex
   7 H2O[endoplasmic reticulum] + 7 ATP [endoplasmic reticulum] + KLMA_60164 [endoplasmic reticulum] => 7 H+[endoplasmic reticulum] + 7 phosphate [endoplasmic reticulum] + 7 ADP [endoplasmic reticulum] + KLMA_60164_misf [endoplasmic reticulum]

3980. KLMA 60164 cycle accumulation sec acc kar2p complex
   70 H2O[endoplasmic reticulum] + 70 ATP [endoplasmic reticulum] + KLMA_60164_misf2 [endoplasmic reticulum] => 70 H+[endoplasmic reticulum] + 70 phosphate [endoplasmic reticulum] + 70 ADP [endoplasmic reticulum] + KLMA_60164_misfolding_acc [endoplasmic reticulum]

3981. KLMA_60164_s_COPII_normal_ERGL1A_sec_Sec12p_Sar1p_Sec23p_Sec24p_Erv29p_Bet1p_Bos1p_complex Pre budding complex forming for soluble proteins
   H2O[endoplasmic reticulum] + GTP [endoplasmic reticulum] + KLMA_60164 [endoplasmic reticulum] => H+[endoplasmic reticulum] + GDP [endoplasmic reticulum] + phosphate [endoplasmic reticulum] + KLMA_60164_COP_coated [endoplasmic reticulum]

3982. KLMA_60164_COPII_common_ERGLA_Sec12p_Sar1p_Sec23p_Sec24p_Erv29p COPII formation
   KLMA_60164_COP_coated [endoplasmic reticulum] => KLMA 60164 COP coated [cytoplasm]

3983. KLMA_60164_COPII_common_ERGLA_Ypt1p_Uso1p_bug1p_Bet3p_Bet5p_Trs20p_Trs23p_Trs31p_Trs33p COPII fusion
   H2O [cytoplasm] + GTP [cytoplasm] + KLMA 60164 COP coated [cytoplasm] => H+ [cytoplasm] + phosphate [cytoplasm] + GDP [cytoplasm] + KLMA_60164[Golgi] [Golgi]

3984. KLMA_60180_ERNG_FLI_NG_Cwh41p_complex ER Glycan trimming I
   H2O[endoplasmic reticulum] + KLMA_60180_G3M9 [endoplasmic reticulum] => D-glucose[endoplasmic reticulum] + KLMA_60180_G2M9 [endoplasmic reticulum]

3985. KLMA_60180_ERNG_FLII_NG_Rot2p_complex ER Glycan trimming II
   H2O[endoplasmic reticulum] + KLMA_60180_G2M9 [endoplasmic reticulum] => D-glucose[endoplasmic reticulum] + KLMA_60180_G1M9 [endoplasmic reticulum]

3986. KLMA_60180_ERNG_FLIII_NG_Rot2p_complex ER Glycan trimming III
   H2O[endoplasmic reticulum] + KLMA_60180_G1M9 [endoplasmic reticulum] => D-glucose[endoplasmic reticulum] + KLMA_60180_M9 [endoplasmic reticulum]

3987. KLMA_60180_ERNG_FLIV_NG_Mns1p_complex ER demanosylation I
   H2O[endoplasmic reticulum] + KLMA_60180_M9 [endoplasmic reticulum] => D-mannose [endoplasmic reticulum] + KLMA_60180_M8 [endoplasmic reticulum]

3988. KLMA_60180_M8_COPII_TransM_ERGL1B_sec_Sec12p_Sar1p_Sec23p_Sec24p_Bet1p_Bos1p_complex Pre budding complex forming for soluble proteins
   H2O[endoplasmic reticulum] + GTP [endoplasmic reticulum] + KLMA_60180_M8 [endoplasmic reticulum] => H+[endoplasmic reticulum] + GDP [endoplasmic reticulum] + phosphate [endoplasmic reticulum] + KLMA_60180_M8_COP_coated [endoplasmic reticulum]

3989. KLMA_60180_M8_COPII_common_ERGLA_Sec12p_Sar1p_Sec23p_Sec24p_Erv29p COPII formation
   KLMA_60180_M8_COP_coated [endoplasmic reticulum] => KLMA 60180 M8 COP coated [cytoplasm]

3990. KLMA_60180_M8_COPII_common_ERGLA_Ypt1p_Uso1p_bug1p_Bet3p_Bet5p_Trs20p_Trs23p_Trs31p_Trs33p COPII fusion
   H2O [cytoplasm] + GTP [cytoplasm] + KLMA 60180 M8 COP coated [cytoplasm] => H+ [cytoplasm] + phosphate [cytoplasm] + GDP [cytoplasm] + KLMA 60180 M8[Golgi] [Golgi]

3991. KLMA 60180 M9 ERAD misfold sec Kar2p complex
   15 H2O[endoplasmic reticulum] + 15 ATP [endoplasmic reticulum] + KLMA_60180_M9 [endoplasmic reticulum] => 15 H+[endoplasmic reticulum] + 15 phosphate [endoplasmic reticulum] + 15 ADP [endoplasmic reticulum] + KLMA_60180_M9_misf [endoplasmic reticulum]

3992. KLMA_60180_M9_ER demanosylation_s_ERAD3A_sec_Mns1p_complex
   H2O[endoplasmic reticulum] + KLMA_60180_M9_misf_G1 [endoplasmic reticulum] => D-mannose [endoplasmic reticulum] + KLMA_60180_M9_misf_G2 [endoplasmic reticulum]

3993. KLMA_60180_M9_ERNG_FL_NG_Htm1p_Pdi1P complex ER demanosylation
   H2O[endoplasmic reticulum] + KLMA_60180_M9_misf_G2 [endoplasmic reticulum] => D-mannose [endoplasmic reticulum] + KLMA_60180_M9_misf_G3 [endoplasmic reticulum]

3994. KLMA 60180 M9 cycle accumulation sec acc kar2p complex
   150 H2O[endoplasmic reticulum] + 150 ATP [endoplasmic reticulum] + KLMA_60180_M9_misf2 [endoplasmic reticulum] => 150 H+[endoplasmic reticulum] + 150 phosphate [endoplasmic reticulum] + 150 ADP [endoplasmic reticulum] + KLMA_60180_M9_misfolding_acc [endoplasmic reticulum]

3995. KLMA_60181_ERNG_FLI_NG_Cwh41p_complex ER Glycan trimming I
   4 H2O[endoplasmic reticulum] + KLMA_60181_G3M9 [endoplasmic reticulum] => 4 D-glucose[endoplasmic reticulum] + KLMA_60181_G2M9 [endoplasmic reticulum]

3996. KLMA_60181_ERNG_FLII_NG_Rot2p_complex ER Glycan trimming II
   4 H2O[endoplasmic reticulum] + KLMA_60181_G2M9 [endoplasmic reticulum] => 4 D-glucose[endoplasmic reticulum] + KLMA_60181_G1M9 [endoplasmic reticulum]

3997. KLMA_60181_ERNG_FLIII_NG_Rot2p_complex ER Glycan trimming III
   4 H2O[endoplasmic reticulum] + KLMA_60181_G1M9 [endoplasmic reticulum] => 4 D-glucose[endoplasmic reticulum] + KLMA_60181_M9 [endoplasmic reticulum]

3998. KLMA_60181_ERNG_FLIV_NG_Mns1p_complex ER demanosylation I
   4 H2O[endoplasmic reticulum] + KLMA_60181_M9 [endoplasmic reticulum] => 4 D-mannose [endoplasmic reticulum] + KLMA_60181_M8 [endoplasmic reticulum]

3999. KLMA_60181_M8_s_COPII_normal_ERGL1A_sec_Sec12p_Sar1p_Sec23p_Sec24p_Erv29p_Bet1p_Bos1p_complex Pre budding complex forming for soluble proteins
   H2O[endoplasmic reticulum] + GTP [endoplasmic reticulum] + KLMA_60181_M8 [endoplasmic reticulum] => H+[endoplasmic reticulum] + GDP [endoplasmic reticulum] + phosphate [endoplasmic reticulum] + KLMA_60181_M8_COP_coated [endoplasmic reticulum]

4000. KLMA_60181_M8_COPII_common_ERGLA_Sec12p_Sar1p_Sec23p_Sec24p_Erv29p COPII formation
   KLMA_60181_M8_COP_coated [endoplasmic reticulum] => KLMA 60181 M8 COP coated [cytoplasm]

4001. KLMA_60181_M8_COPII_common_ERGLA_Ypt1p_Uso1p_bug1p_Bet3p_Bet5p_Trs20p_Trs23p_Trs31p_Trs33p COPII fusion
   H2O [cytoplasm] + GTP [cytoplasm] + KLMA 60181 M8 COP coated [cytoplasm] => H+ [cytoplasm] + phosphate [cytoplasm] + GDP [cytoplasm] + KLMA 60181 M8[Golgi] [Golgi]

4002. KLMA 60181 M9 ERAD misfold sec Kar2p complex
   11 H2O[endoplasmic reticulum] + 11 ATP [endoplasmic reticulum] + KLMA_60181_M9 [endoplasmic reticulum] => 11 H+[endoplasmic reticulum] + 11 phosphate [endoplasmic reticulum] + 11 ADP [endoplasmic reticulum] + KLMA_60181_M9_misf [endoplasmic reticulum]

4003. KLMA_60181_M9_ER demanosylation_s_ERAD3A_sec_Mns1p_complex
   4 H2O[endoplasmic reticulum] + KLMA_60181_M9_misf_G1 [endoplasmic reticulum] => 4 D-mannose [endoplasmic reticulum] + KLMA_60181_M9_misf_G2 [endoplasmic reticulum]

4004. KLMA_60181_M9_ERNG_FL_NG_Htm1p_Pdi1P complex ER demanosylation
   4 H2O[endoplasmic reticulum] + KLMA_60181_M9_misf_G2 [endoplasmic reticulum] => 4 D-mannose [endoplasmic reticulum] + KLMA_60181_M9_misf_G3 [endoplasmic reticulum]

4005. KLMA 60181 M9 cycle accumulation sec acc kar2p complex
   110 H2O[endoplasmic reticulum] + 110 ATP [endoplasmic reticulum] + KLMA_60181_M9_misf2 [endoplasmic reticulum] => 110 H+[endoplasmic reticulum] + 110 phosphate [endoplasmic reticulum] + 110 ADP [endoplasmic reticulum] + KLMA_60181_M9_misfolding_acc [endoplasmic reticulum]

4006. KLMA_60187_OG_M1_ERNG_FLI_NG_Cwh41p_complex ER Glycan trimming I
   10 H2O[endoplasmic reticulum] + KLMA_60187_OG_M1_G3M9 [endoplasmic reticulum] => 10 D-glucose[endoplasmic reticulum] + KLMA_60187_OG_M1_G2M9 [endoplasmic reticulum]

4007. KLMA_60187_OG_M1_ERNG_FLII_NG_Rot2p_complex ER Glycan trimming II
   10 H2O[endoplasmic reticulum] + KLMA_60187_OG_M1_G2M9 [endoplasmic reticulum] => 10 D-glucose[endoplasmic reticulum] + KLMA_60187_OG_M1_G1M9 [endoplasmic reticulum]

4008. KLMA_60187_OG_M1_ERNG_FLIII_NG_Rot2p_complex ER Glycan trimming III
   10 H2O[endoplasmic reticulum] + KLMA_60187_OG_M1_G1M9 [endoplasmic reticulum] => 10 D-glucose[endoplasmic reticulum] + KLMA_60187_OG_M1_M9 [endoplasmic reticulum]

4009. KLMA_60187_OG_M1_ERNG_FLIV_NG_Mns1p_complex ER demanosylation I
   10 H2O[endoplasmic reticulum] + KLMA_60187_OG_M1_M9 [endoplasmic reticulum] => 10 D-mannose [endoplasmic reticulum] + KLMA_60187_OG_M1_M8 [endoplasmic reticulum]

4010. KLMA_60187_OG_M1_M8_COPII_TransM_ERGL1B_sec_Sec12p_Sar1p_Sec23p_Sec24p_Bet1p_Bos1p_complex Pre budding complex forming for soluble proteins
   H2O[endoplasmic reticulum] + GTP [endoplasmic reticulum] + KLMA_60187_OG_M1_M8 [endoplasmic reticulum] => H+[endoplasmic reticulum] + GDP [endoplasmic reticulum] + phosphate [endoplasmic reticulum] + KLMA_60187_OG_M1_M8_COP_coated [endoplasmic reticulum]

4011. KLMA_60187_OG_M1_M8_COPII_common_ERGLA_Sec12p_Sar1p_Sec23p_Sec24p_Erv29p COPII formation
   KLMA_60187_OG_M1_M8_COP_coated [endoplasmic reticulum] => KLMA 60187 OG M1 M8 COP coated [cytoplasm]

4012. KLMA_60187_OG_M1_M8_COPII_common_ERGLA_Ypt1p_Uso1p_bug1p_Bet3p_Bet5p_Trs20p_Trs23p_Trs31p_Trs33p COPII fusion
   H2O [cytoplasm] + GTP [cytoplasm] + KLMA 60187 OG M1 M8 COP coated [cytoplasm] => H+ [cytoplasm] + phosphate [cytoplasm] + GDP [cytoplasm] + KLMA 60187 OG M1 M8[Golgi] [Golgi]

4013. KLMA 60187 OG M1 M9 ERAD misfold sec Kar2p complex
   16 H2O[endoplasmic reticulum] + 16 ATP [endoplasmic reticulum] + KLMA_60187_OG_M1_M9 [endoplasmic reticulum] => 16 H+[endoplasmic reticulum] + 16 phosphate [endoplasmic reticulum] + 16 ADP [endoplasmic reticulum] + KLMA_60187_OG_M1_M9_misf [endoplasmic reticulum]

4014. KLMA_60187_OG_M1_M9_ER demanosylation_s_ERAD3A_sec_Mns1p_complex
   10 H2O[endoplasmic reticulum] + KLMA_60187_OG_M1_M9_misf_G1 [endoplasmic reticulum] => 10 D-mannose [endoplasmic reticulum] + KLMA_60187_OG_M1_M9_misf_G2 [endoplasmic reticulum]

4015. KLMA_60187_OG_M1_M9_ERNG_FL_NG_Htm1p_Pdi1P complex ER demanosylation
   10 H2O[endoplasmic reticulum] + KLMA_60187_OG_M1_M9_misf_G2 [endoplasmic reticulum] => 10 D-mannose [endoplasmic reticulum] + KLMA_60187_OG_M1_M9_misf_G3 [endoplasmic reticulum]

4016. KLMA_30485_GPI_the luminal part of the protein is attached to a GPI anchor via a phosphoethanolaminethe luminal part of the protein is attached to a GPI anchor via a phosphoethanolamine_GPIR_complex
   6-O-2-O-((2-aminoethyl)phosphoryl)-alpha-D-mannosyl-(1-2)-{alpha-D-mannosyl-2-O-((2-aminoethyl)phosphoryl)-(1-2)-alpha-D-mannosyl-(1-6)-2-O-((2-aminoethyl)phosphoryl)-alpha-D-mannosyl-(1-4)-alpha-D-glucosaminyl}-O-acyl-1-phosphatidyl-1D-myo-inositol [endoplasmic reticulum] + KLMA_30485 [endoplasmic reticulum] => H2O[endoplasmic reticulum] + KLMA_30485_GPI_G1 [endoplasmic reticulum]

4017. KLMA_30485_GPI_removes the acyl chain from the inositol_Bst1p
   KLMA_30485_GPI_G1 [endoplasmic reticulum] => palmitate [endoplasmic reticulum membrane] + KLMA_30485_GPI_G2 [endoplasmic reticulum]

4018. KLMA 60187 OG M1 M9 cycle accumulation sec acc kar2p complex
   160 H2O[endoplasmic reticulum] + 160 ATP [endoplasmic reticulum] + KLMA_60187_OG_M1_M9_misf2 [endoplasmic reticulum] => 160 H+[endoplasmic reticulum] + 160 phosphate [endoplasmic reticulum] + 160 ADP [endoplasmic reticulum] + KLMA_60187_OG_M1_M9_misfolding_acc [endoplasmic reticulum]

4019. KLMA 60192 ERAD misfold sec Kar2p complex
   22 H2O[endoplasmic reticulum] + 22 ATP [endoplasmic reticulum] + KLMA_60192 [endoplasmic reticulum] => 22 H+[endoplasmic reticulum] + 22 phosphate [endoplasmic reticulum] + 22 ADP [endoplasmic reticulum] + KLMA_60192_misf [endoplasmic reticulum]

4020. KLMA 60192 cycle accumulation sec acc kar2p complex
   220 H2O[endoplasmic reticulum] + 220 ATP [endoplasmic reticulum] + KLMA_60192_misf2 [endoplasmic reticulum] => 220 H+[endoplasmic reticulum] + 220 phosphate [endoplasmic reticulum] + 220 ADP [endoplasmic reticulum] + KLMA_60192_misfolding_acc [endoplasmic reticulum]

4021. KLMA_60192_COPII_TransM_ERGL1B_sec_Sec12p_Sar1p_Sec23p_Sec24p_Bet1p_Bos1p_complex Pre budding complex forming for soluble proteins
   H2O[endoplasmic reticulum] + GTP [endoplasmic reticulum] + KLMA_60192 [endoplasmic reticulum] => H+[endoplasmic reticulum] + GDP [endoplasmic reticulum] + phosphate [endoplasmic reticulum] + KLMA_60192_COP_coated [endoplasmic reticulum]

4022. KLMA_60192_COPII_common_ERGLA_Sec12p_Sar1p_Sec23p_Sec24p_Erv29p COPII formation
   KLMA_60192_COP_coated [endoplasmic reticulum] => KLMA 60192 COP coated [cytoplasm]

4023. KLMA_60192_COPII_common_ERGLA_Ypt1p_Uso1p_bug1p_Bet3p_Bet5p_Trs20p_Trs23p_Trs31p_Trs33p COPII fusion
   H2O [cytoplasm] + GTP [cytoplasm] + KLMA 60192 COP coated [cytoplasm] => H+ [cytoplasm] + phosphate [cytoplasm] + GDP [cytoplasm] + KLMA_60192[Golgi] [Golgi]

4024. KLMA 60198 ERAD misfold sec Kar2p complex
   2 H2O[endoplasmic reticulum] + 2 ATP [endoplasmic reticulum] + KLMA_60198 [endoplasmic reticulum] => 2 H+[endoplasmic reticulum] + 2 phosphate [endoplasmic reticulum] + 2 ADP [endoplasmic reticulum] + KLMA_60198_misf [endoplasmic reticulum]

4025. KLMA 60198 cycle accumulation sec acc kar2p complex
   20 H2O[endoplasmic reticulum] + 20 ATP [endoplasmic reticulum] + KLMA_60198_misf2 [endoplasmic reticulum] => 20 H+[endoplasmic reticulum] + 20 phosphate [endoplasmic reticulum] + 20 ADP [endoplasmic reticulum] + KLMA_60198_misfolding_acc [endoplasmic reticulum]

4026. KLMA_60198_COPII_TransM_ERGL1B_sec_Sec12p_Sar1p_Sec23p_Sec24p_Bet1p_Bos1p_complex Pre budding complex forming for soluble proteins
   H2O[endoplasmic reticulum] + GTP [endoplasmic reticulum] + KLMA_60198 [endoplasmic reticulum] => H+[endoplasmic reticulum] + GDP [endoplasmic reticulum] + phosphate [endoplasmic reticulum] + KLMA_60198_COP_coated [endoplasmic reticulum]

4027. KLMA_60198_COPII_common_ERGLA_Sec12p_Sar1p_Sec23p_Sec24p_Erv29p COPII formation
   KLMA_60198_COP_coated [endoplasmic reticulum] => KLMA 60198 COP coated [cytoplasm]

4028. KLMA_60198_COPII_common_ERGLA_Ypt1p_Uso1p_bug1p_Bet3p_Bet5p_Trs20p_Trs23p_Trs31p_Trs33p COPII fusion
   H2O [cytoplasm] + GTP [cytoplasm] + KLMA 60198 COP coated [cytoplasm] => H+ [cytoplasm] + phosphate [cytoplasm] + GDP [cytoplasm] + KLMA_60198[Golgi] [Golgi]

4029. KLMA 60221 ERAD misfold sec Kar2p complex
   14 H2O[endoplasmic reticulum] + 14 ATP [endoplasmic reticulum] + KLMA_60221 [endoplasmic reticulum] => 14 H+[endoplasmic reticulum] + 14 phosphate [endoplasmic reticulum] + 14 ADP [endoplasmic reticulum] + KLMA_60221_misf [endoplasmic reticulum]

4030. KLMA 60221 cycle accumulation sec acc kar2p complex
   140 H2O[endoplasmic reticulum] + 140 ATP [endoplasmic reticulum] + KLMA_60221_misf2 [endoplasmic reticulum] => 140 H+[endoplasmic reticulum] + 140 phosphate [endoplasmic reticulum] + 140 ADP [endoplasmic reticulum] + KLMA_60221_misfolding_acc [endoplasmic reticulum]

4031. KLMA_60221_COPII_TransM_ERGL1B_sec_Sec12p_Sar1p_Sec23p_Sec24p_Bet1p_Bos1p_complex Pre budding complex forming for soluble proteins
   H2O[endoplasmic reticulum] + GTP [endoplasmic reticulum] + KLMA_60221 [endoplasmic reticulum] => H+[endoplasmic reticulum] + GDP [endoplasmic reticulum] + phosphate [endoplasmic reticulum] + KLMA_60221_COP_coated [endoplasmic reticulum]

4032. KLMA_60221_COPII_common_ERGLA_Sec12p_Sar1p_Sec23p_Sec24p_Erv29p COPII formation
   KLMA_60221_COP_coated [endoplasmic reticulum] => KLMA 60221 COP coated [cytoplasm]

4033. KLMA_60221_COPII_common_ERGLA_Ypt1p_Uso1p_bug1p_Bet3p_Bet5p_Trs20p_Trs23p_Trs31p_Trs33p COPII fusion
   H2O [cytoplasm] + GTP [cytoplasm] + KLMA 60221 COP coated [cytoplasm] => H+ [cytoplasm] + phosphate [cytoplasm] + GDP [cytoplasm] + KLMA_60221[Golgi] [Golgi]

4034. KLMA_60256_ERNG_FLI_NG_Cwh41p_complex ER Glycan trimming I
   4 H2O[endoplasmic reticulum] + KLMA_60256_G3M9 [endoplasmic reticulum] => 4 D-glucose[endoplasmic reticulum] + KLMA_60256_G2M9 [endoplasmic reticulum]

4035. KLMA_60256_ERNG_FLII_NG_Rot2p_complex ER Glycan trimming II
   4 H2O[endoplasmic reticulum] + KLMA_60256_G2M9 [endoplasmic reticulum] => 4 D-glucose[endoplasmic reticulum] + KLMA_60256_G1M9 [endoplasmic reticulum]

4036. KLMA_60256_ERNG_FLIII_NG_Rot2p_complex ER Glycan trimming III
   4 H2O[endoplasmic reticulum] + KLMA_60256_G1M9 [endoplasmic reticulum] => 4 D-glucose[endoplasmic reticulum] + KLMA_60256_M9 [endoplasmic reticulum]

4037. KLMA_60256_ERNG_FLIV_NG_Mns1p_complex ER demanosylation I
   4 H2O[endoplasmic reticulum] + KLMA_60256_M9 [endoplasmic reticulum] => 4 D-mannose [endoplasmic reticulum] + KLMA_60256_M8 [endoplasmic reticulum]

4038. KLMA_60256_M8_COPII_TransM_ERGL1B_sec_Sec12p_Sar1p_Sec23p_Sec24p_Bet1p_Bos1p_complex Pre budding complex forming for soluble proteins
   H2O[endoplasmic reticulum] + GTP [endoplasmic reticulum] + KLMA_60256_M8 [endoplasmic reticulum] => H+[endoplasmic reticulum] + GDP [endoplasmic reticulum] + phosphate [endoplasmic reticulum] + KLMA_60256_M8_COP_coated [endoplasmic reticulum]

4039. KLMA_60256_M8_COPII_common_ERGLA_Sec12p_Sar1p_Sec23p_Sec24p_Erv29p COPII formation
   KLMA_60256_M8_COP_coated [endoplasmic reticulum] => KLMA 60256 M8 COP coated [cytoplasm]

4040. KLMA_60256_M8_COPII_common_ERGLA_Ypt1p_Uso1p_bug1p_Bet3p_Bet5p_Trs20p_Trs23p_Trs31p_Trs33p COPII fusion
   H2O [cytoplasm] + GTP [cytoplasm] + KLMA 60256 M8 COP coated [cytoplasm] => H+ [cytoplasm] + phosphate [cytoplasm] + GDP [cytoplasm] + KLMA 60256 M8[Golgi] [Golgi]

4041. KLMA 60256 M9 ERAD misfold sec Kar2p complex
   16 H2O[endoplasmic reticulum] + 16 ATP [endoplasmic reticulum] + KLMA_60256_M9 [endoplasmic reticulum] => 16 H+[endoplasmic reticulum] + 16 phosphate [endoplasmic reticulum] + 16 ADP [endoplasmic reticulum] + KLMA_60256_M9_misf [endoplasmic reticulum]

4042. KLMA_60256_M9_ER demanosylation_s_ERAD3A_sec_Mns1p_complex
   4 H2O[endoplasmic reticulum] + KLMA_60256_M9_misf_G1 [endoplasmic reticulum] => 4 D-mannose [endoplasmic reticulum] + KLMA_60256_M9_misf_G2 [endoplasmic reticulum]

4043. KLMA_60256_M9_ERNG_FL_NG_Htm1p_Pdi1P complex ER demanosylation
   4 H2O[endoplasmic reticulum] + KLMA_60256_M9_misf_G2 [endoplasmic reticulum] => 4 D-mannose [endoplasmic reticulum] + KLMA_60256_M9_misf_G3 [endoplasmic reticulum]

4044. KLMA 60256 M9 cycle accumulation sec acc kar2p complex
   160 H2O[endoplasmic reticulum] + 160 ATP [endoplasmic reticulum] + KLMA_60256_M9_misf2 [endoplasmic reticulum] => 160 H+[endoplasmic reticulum] + 160 phosphate [endoplasmic reticulum] + 160 ADP [endoplasmic reticulum] + KLMA_60256_M9_misfolding_acc [endoplasmic reticulum]

4045. KLMA_60263_ERNG_FLI_NG_Cwh41p_complex ER Glycan trimming I
   2 H2O[endoplasmic reticulum] + KLMA_60263_G3M9 [endoplasmic reticulum] => 2 D-glucose[endoplasmic reticulum] + KLMA_60263_G2M9 [endoplasmic reticulum]

4046. KLMA_60263_ERNG_FLII_NG_Rot2p_complex ER Glycan trimming II
   2 H2O[endoplasmic reticulum] + KLMA_60263_G2M9 [endoplasmic reticulum] => 2 D-glucose[endoplasmic reticulum] + KLMA_60263_G1M9 [endoplasmic reticulum]

4047. KLMA_60263_ERNG_FLIII_NG_Rot2p_complex ER Glycan trimming III
   2 H2O[endoplasmic reticulum] + KLMA_60263_G1M9 [endoplasmic reticulum] => 2 D-glucose[endoplasmic reticulum] + KLMA_60263_M9 [endoplasmic reticulum]

4048. KLMA_60263_ERNG_FLIV_NG_Mns1p_complex ER demanosylation I
   2 H2O[endoplasmic reticulum] + KLMA_60263_M9 [endoplasmic reticulum] => 2 D-mannose [endoplasmic reticulum] + KLMA_60263_M8 [endoplasmic reticulum]

4049. KLMA_60263_M8_COPII_TransM_ERGL1B_sec_Sec12p_Sar1p_Sec23p_Sec24p_Bet1p_Bos1p_complex Pre budding complex forming for soluble proteins
   H2O[endoplasmic reticulum] + GTP [endoplasmic reticulum] + KLMA_60263_M8 [endoplasmic reticulum] => H+[endoplasmic reticulum] + GDP [endoplasmic reticulum] + phosphate [endoplasmic reticulum] + KLMA_60263_M8_COP_coated [endoplasmic reticulum]

4050. KLMA_60263_M8_COPII_common_ERGLA_Sec12p_Sar1p_Sec23p_Sec24p_Erv29p COPII formation
   KLMA_60263_M8_COP_coated [endoplasmic reticulum] => KLMA 60263 M8 COP coated [cytoplasm]

4051. KLMA_60263_M8_COPII_common_ERGLA_Ypt1p_Uso1p_bug1p_Bet3p_Bet5p_Trs20p_Trs23p_Trs31p_Trs33p COPII fusion
   H2O [cytoplasm] + GTP [cytoplasm] + KLMA 60263 M8 COP coated [cytoplasm] => H+ [cytoplasm] + phosphate [cytoplasm] + GDP [cytoplasm] + KLMA 60263 M8[Golgi] [Golgi]

4052. KLMA 60263 M9 ERAD misfold sec Kar2p complex
   10 H2O[endoplasmic reticulum] + 10 ATP [endoplasmic reticulum] + KLMA_60263_M9 [endoplasmic reticulum] => 10 H+[endoplasmic reticulum] + 10 phosphate [endoplasmic reticulum] + 10 ADP [endoplasmic reticulum] + KLMA_60263_M9_misf [endoplasmic reticulum]

4053. KLMA_60263_M9_ER demanosylation_s_ERAD3A_sec_Mns1p_complex
   2 H2O[endoplasmic reticulum] + KLMA_60263_M9_misf_G1 [endoplasmic reticulum] => 2 D-mannose [endoplasmic reticulum] + KLMA_60263_M9_misf_G2 [endoplasmic reticulum]

4054. KLMA_60263_M9_ERNG_FL_NG_Htm1p_Pdi1P complex ER demanosylation
   2 H2O[endoplasmic reticulum] + KLMA_60263_M9_misf_G2 [endoplasmic reticulum] => 2 D-mannose [endoplasmic reticulum] + KLMA_60263_M9_misf_G3 [endoplasmic reticulum]

4055. KLMA 60263 M9 cycle accumulation sec acc kar2p complex
   100 H2O[endoplasmic reticulum] + 100 ATP [endoplasmic reticulum] + KLMA_60263_M9_misf2 [endoplasmic reticulum] => 100 H+[endoplasmic reticulum] + 100 phosphate [endoplasmic reticulum] + 100 ADP [endoplasmic reticulum] + KLMA_60263_M9_misfolding_acc [endoplasmic reticulum]

4056. KLMA 60275 ERAD misfold sec Kar2p complex
   11 H2O[endoplasmic reticulum] + 11 ATP [endoplasmic reticulum] + KLMA_60275 [endoplasmic reticulum] => 11 H+[endoplasmic reticulum] + 11 phosphate [endoplasmic reticulum] + 11 ADP [endoplasmic reticulum] + KLMA_60275_misf [endoplasmic reticulum]

4057. KLMA 60275 cycle accumulation sec acc kar2p complex
   110 H2O[endoplasmic reticulum] + 110 ATP [endoplasmic reticulum] + KLMA_60275_misf2 [endoplasmic reticulum] => 110 H+[endoplasmic reticulum] + 110 phosphate [endoplasmic reticulum] + 110 ADP [endoplasmic reticulum] + KLMA_60275_misfolding_acc [endoplasmic reticulum]

4058. KLMA_60275_COPII_TransM_ERGL1B_sec_Sec12p_Sar1p_Sec23p_Sec24p_Bet1p_Bos1p_complex Pre budding complex forming for soluble proteins
   H2O[endoplasmic reticulum] + GTP [endoplasmic reticulum] + KLMA_60275 [endoplasmic reticulum] => H+[endoplasmic reticulum] + GDP [endoplasmic reticulum] + phosphate [endoplasmic reticulum] + KLMA_60275_COP_coated [endoplasmic reticulum]

4059. KLMA_60275_COPII_common_ERGLA_Sec12p_Sar1p_Sec23p_Sec24p_Erv29p COPII formation
   KLMA_60275_COP_coated [endoplasmic reticulum] => KLMA 60275 COP coated [cytoplasm]

4060. KLMA_60275_COPII_common_ERGLA_Ypt1p_Uso1p_bug1p_Bet3p_Bet5p_Trs20p_Trs23p_Trs31p_Trs33p COPII fusion
   H2O [cytoplasm] + GTP [cytoplasm] + KLMA 60275 COP coated [cytoplasm] => H+ [cytoplasm] + phosphate [cytoplasm] + GDP [cytoplasm] + KLMA_60275[Golgi] [Golgi]

4061. KLMA_60281_GPI_removal of the unsaturated acyl chain at the sn-2 position of diacylglycerol to form lyso-GPI_Per1p
   H2O[endoplasmic reticulum] + KLMA_60281_GPI_G2 [endoplasmic reticulum] => oleate [endoplasmic reticulum] + KLMA_60281_GPI_G3 [endoplasmic reticulum]

4062. KLMA_60281_GPI_G6_M9_ER demanosylation_s_ERAD3A_sec_Mns1p_complex
   H2O[endoplasmic reticulum] + KLMA_60281_GPI_G6_M9_misf_G1 [endoplasmic reticulum] => D-mannose [endoplasmic reticulum] + KLMA_60281_GPI_G6_M9_misf_G2 [endoplasmic reticulum]

4063. KLMA_60281_GPI_G6_M9_ERNG_FL_NG_Htm1p_Pdi1P complex ER demanosylation
   H2O[endoplasmic reticulum] + KLMA_60281_GPI_G6_M9_misf_G2 [endoplasmic reticulum] => D-mannose [endoplasmic reticulum] + KLMA_60281_GPI_G6_M9_misf_G3 [endoplasmic reticulum]

4064. KLMA 60281 GPI G6 M9 GPImisfoldII
   H2O[endoplasmic reticulum] + KLMA_60281_GPI_G6_M9_misf_G3 [endoplasmic reticulum] => 6-O-2-O-alpha-D-mannosyl-(1-2)-{alpha-D-mannosyl-2-O-((2-aminoethyl)phosphoryl)-(1-2)-alpha-D-mannosyl-(1-6)-2-O-((2-aminoethyl)phosphoryl)-alpha-D-mannosyl-(1-4)-alpha-D-glucosaminyl}-O-inositol-P-ceramide C (C26) [endoplasmic reticulum] + KLMA_60281_GPI_G6_M9_misf_G4 [endoplasmic reticulum]

4065. KLMA 60281 GPI G6 M9 cycle accumulation sec acc kar2p complex
   100 H2O[endoplasmic reticulum] + 100 ATP [endoplasmic reticulum] + KLMA_60281_GPI_G6_M9_misf2 [endoplasmic reticulum] => 100 H+[endoplasmic reticulum] + 100 phosphate [endoplasmic reticulum] + 100 ADP [endoplasmic reticulum] + KLMA_60281_GPI_G6_M9_misfolding_acc [endoplasmic reticulum]

4066. KLMA 60294 ERAD misfold sec Kar2p complex
   5 H2O[endoplasmic reticulum] + 5 ATP [endoplasmic reticulum] + KLMA_60294 [endoplasmic reticulum] => 5 H+[endoplasmic reticulum] + 5 phosphate [endoplasmic reticulum] + 5 ADP [endoplasmic reticulum] + KLMA_60294_misf [endoplasmic reticulum]

4067. KLMA 60294 cycle accumulation sec acc kar2p complex
   50 H2O[endoplasmic reticulum] + 50 ATP [endoplasmic reticulum] + KLMA_60294_misf2 [endoplasmic reticulum] => 50 H+[endoplasmic reticulum] + 50 phosphate [endoplasmic reticulum] + 50 ADP [endoplasmic reticulum] + KLMA_60294_misfolding_acc [endoplasmic reticulum]

4068. KLMA_60294_COPII_TransM_ERGL1B_sec_Sec12p_Sar1p_Sec23p_Sec24p_Bet1p_Bos1p_complex Pre budding complex forming for soluble proteins
   H2O[endoplasmic reticulum] + GTP [endoplasmic reticulum] + KLMA_60294 [endoplasmic reticulum] => H+[endoplasmic reticulum] + GDP [endoplasmic reticulum] + phosphate [endoplasmic reticulum] + KLMA_60294_COP_coated [endoplasmic reticulum]

4069. KLMA_60294_COPII_common_ERGLA_Sec12p_Sar1p_Sec23p_Sec24p_Erv29p COPII formation
   KLMA_60294_COP_coated [endoplasmic reticulum] => KLMA 60294 COP coated [cytoplasm]

4070. KLMA_60294_COPII_common_ERGLA_Ypt1p_Uso1p_bug1p_Bet3p_Bet5p_Trs20p_Trs23p_Trs31p_Trs33p COPII fusion
   H2O [cytoplasm] + GTP [cytoplasm] + KLMA 60294 COP coated [cytoplasm] => H+ [cytoplasm] + phosphate [cytoplasm] + GDP [cytoplasm] + KLMA_60294[Golgi] [Golgi]

4071. KLMA_60323_ERNG_FLI_NG_Cwh41p_complex ER Glycan trimming I
   3 H2O[endoplasmic reticulum] + KLMA_60323_G3M9 [endoplasmic reticulum] => 3 D-glucose[endoplasmic reticulum] + KLMA_60323_G2M9 [endoplasmic reticulum]

4072. KLMA_60323_ERNG_FLII_NG_Rot2p_complex ER Glycan trimming II
   3 H2O[endoplasmic reticulum] + KLMA_60323_G2M9 [endoplasmic reticulum] => 3 D-glucose[endoplasmic reticulum] + KLMA_60323_G1M9 [endoplasmic reticulum]

4073. KLMA_60323_ERNG_FLIII_NG_Rot2p_complex ER Glycan trimming III
   3 H2O[endoplasmic reticulum] + KLMA_60323_G1M9 [endoplasmic reticulum] => 3 D-glucose[endoplasmic reticulum] + KLMA_60323_M9 [endoplasmic reticulum]

4074. KLMA_60323_ERNG_FLIV_NG_Mns1p_complex ER demanosylation I
   3 H2O[endoplasmic reticulum] + KLMA_60323_M9 [endoplasmic reticulum] => 3 D-mannose [endoplasmic reticulum] + KLMA_60323_M8 [endoplasmic reticulum]

4075. KLMA_60323_M8_COPII_TransM_ERGL1B_sec_Sec12p_Sar1p_Sec23p_Sec24p_Bet1p_Bos1p_complex Pre budding complex forming for soluble proteins
   H2O[endoplasmic reticulum] + GTP [endoplasmic reticulum] + KLMA_60323_M8 [endoplasmic reticulum] => H+[endoplasmic reticulum] + GDP [endoplasmic reticulum] + phosphate [endoplasmic reticulum] + KLMA_60323_M8_COP_coated [endoplasmic reticulum]

Subsystem: Transport